Transport in an organism or community that the file does not name (part 2 of 2)
Subsystem of SRR9219898.asm1 (Gibbons-Lab/2021_microbiome_course_data), a genome-scale metabolic model of an organism or community that the file does not name. It holds 222 reactions and 253 genes.
The model file names no subsystems; reactions are grouped by the subsystem or pathway that their identifiers have in BiGG, VMH, KEGG or MetaCyc, so a group may be only a fragment of its pathway.

114. Lipoate transport via proton symport
   H+ [extracellular space] + Lipoate [extracellular space] => H+ [cytosol] + Lipoate [cytosol]
   Genes: k141_220_38

115. Laminoribiose transport via ABC-transporter
   ATP [cytosol] + H2O [cytosol] + Laminaribiose [extracellular space] => ADP [cytosol] + H+ [cytosol] + Laminaribiose [cytosol] + Phosphate [cytosol]
   Genes: (k141_10_17 and k141_232_58) or (k141_14_23 and k141_14_24 and k141_14_25)

116. Tripeptide transport
   ATP [cytosol] + H2O [cytosol] + Lysine-glutamine-glycine tripeptide [extracellular space] => ADP [cytosol] + H+ [cytosol] + Lysine-glutamine-glycine tripeptide [cytosol] + Phosphate [cytosol]
   Genes: k141_225_32

117. L lysine transport out via proton antiport reversible
   H+ [extracellular space] + L-Lysine [cytosol] => H+ [cytosol] + L-Lysine [extracellular space]
   Genes: k141_133_61 or k141_149_10

118. MALTHPabc
   ATP [cytosol] + H2O [cytosol] + Maltoheptaose [extracellular space] => ADP [cytosol] + H+ [cytosol] + Maltoheptaose [cytosol] + Phosphate [cytosol]
   Genes: k141_232_33 and k141_232_39

119. Maltohexaose transport via ABC system
   ATP [cytosol] + H2O [cytosol] + Maltohexaose [extracellular space] => ADP [cytosol] + H+ [cytosol] + Maltohexaose [cytosol] + Phosphate [cytosol]
   Genes: k141_14_23 and k141_14_24 and k141_232_33

120. Maltotriose transport via ABC system, EC 3.6.3
   ATP [cytosol] + H2O [cytosol] + Maltotriose [extracellular space] => ADP [cytosol] + H+ [cytosol] + Maltotriose [cytosol] + Phosphate [cytosol]
   Genes: (k141_14_23 and k141_14_25) or (k141_14_23 and k141_14_24 and k141_14_25) or (k141_14_23 and k141_14_24 and k141_232_33)

121. Maltose transport via ABC system, EC 3.6.3.19
   ATP [cytosol] + H2O [cytosol] + Maltose [extracellular space] => ADP [cytosol] + H+ [cytosol] + Maltose [cytosol] + Phosphate [cytosol]
   Genes: k141_14_23 or k141_232_33 or k141_232_39 or (k141_14_23 and k141_14_24) or (k141_14_23 and k141_14_25) or (k141_14_24 and k141_21_22) or (k141_232_33 and k141_232_39) or (k141_14_23 and k141_14_24 and k141_14_25) or (k141_14_23 and k141_21_21 and k141_21_23)

122. Maltose transport via PEP:Pyr PTS
   Maltose [extracellular space] + Phosphoenolpyruvate [cytosol] => Maltose 6'-phosphate [cytosol] + Pyruvate [cytosol]
   Genes: (k141_207_89 and k141_47_2) or (k141_225_46 and k141_47_1) or (k141_225_46 and k141_47_2 and k141_59_107)

123. L malate reversible transport via proton symport
   H+ [extracellular space] + L-Malate [extracellular space] => H+ [cytosol] + L-Malate [cytosol]
   Genes: k141_169_69 or k141_204_21 or k141_235_4 or k141_53_5

124. Namalate symporter
   L-Malate [extracellular space] + Sodium [extracellular space] => L-Malate [cytosol] + Sodium [cytosol]
   Genes: k141_53_5

125. Na+/malate symporter
   L-Malate [extracellular space] + Sodium [extracellular space] => L-Malate [periplasm] + Sodium [periplasm]
   Genes: k141_204_21

126. D-mannose transport via PEP:Pyr PTS
   D-Mannose [extracellular space] + Phosphoenolpyruvate [cytosol] => D-Mannose 6-phosphate [cytosol] + Pyruvate [cytosol]
   Genes: (k141_133_84 and k141_200_12) or (k141_151_18 and k141_151_19) or (k141_200_14 and k141_63_143) or (k141_47_2 and k141_63_143) or (k141_47_2 and k141_63_144) or (k141_47_2 and k141_63_145) or (k141_47_2 and k141_97_107) or (k141_133_82 and k141_133_83 and k141_133_84) or (k141_133_82 and k141_133_83 and k141_200_15) or (k141_151_18 and k141_151_19 and k141_61_13) or (k141_200_14 and k141_63_143 and k141_63_145) or (k141_47_2 and k141_59_107 and k141_97_107)

127. Melibiose transport via ABC system (import)
   ATP [cytosol] + H2O [cytosol] + Melibiose [extracellular space] => ADP [cytosol] + H+ [cytosol] + Melibiose [cytosol] + Phosphate [cytosol]
   Genes: k141_14_23 and k141_14_24 and k141_14_25

128. D-methionine transport via ABC system
   ATP [cytosol] + H2O [cytosol] + D-Methionine [extracellular space] => ADP [cytosol] + H+ [cytosol] + D-Methionine [cytosol] + Phosphate [cytosol]
   Genes: (k141_184_2 and k141_184_3) or (k141_184_2 and k141_184_3 and k141_184_4) or (k141_184_2 and k141_184_3 and k141_207_66) or (k141_45_38 and k141_63_49 and k141_97_75)

129. L-Methionine S-oxide transport via ABC system
   ATP [cytosol] + H2O [cytosol] + L-Methionine Sulfoxide [extracellular space] => ADP [cytosol] + H+ [cytosol] + L-Methionine Sulfoxide [cytosol] + Phosphate [cytosol]
   Genes: k141_184_3 or (k141_184_3 and k141_184_4)

130. L-Methionine R-oxide transport via ABC system
   ATP [cytosol] + H2O [cytosol] + L-methionine-R-sulfoxide [extracellular space] => ADP [cytosol] + H+ [cytosol] + L-methionine-R-sulfoxide [cytosol] + Phosphate [cytosol]
   Genes: k141_184_3 or (k141_184_3 and k141_184_4)

131. L methionine R oxide transport via ABC system
   ATP [cytosol] + H2O [cytosol] + L methionine R oxide [extracellular space] => ADP [cytosol] + H+ [cytosol] + L methionine R oxide [cytosol] + Phosphate [cytosol]
   Genes: (k141_184_2 and k141_184_3 and k141_184_4) or (k141_45_38 and k141_63_49 and k141_97_75)

132. L methionine S oxide transport via ABC system
   ATP [cytosol] + H2O [cytosol] + L Methionine S oxide [extracellular space] => ADP [cytosol] + H+ [cytosol] + L Methionine S oxide [cytosol] + Phosphate [cytosol]
   Genes: (k141_184_2 and k141_184_3 and k141_184_4) or (k141_45_38 and k141_63_49 and k141_97_75)

133. L-methionine transport via ABC system
   ATP [cytosol] + H2O [cytosol] + L-Methionine [extracellular space] => ADP [cytosol] + H+ [cytosol] + L-Methionine [cytosol] + Phosphate [cytosol]
   Genes: k141_184_3 or k141_216_5 or k141_23_41 or k141_63_49 or k141_63_50 or (k141_184_2 and k141_184_3) or (k141_184_3 and k141_184_4) or (k141_184_2 and k141_184_3 and k141_184_4) or (k141_184_2 and k141_184_3 and k141_207_66) or (k141_45_38 and k141_63_49 and k141_97_75)

134. Mannitol transport via PEP:Pyr PTS
   D-Mannitol [extracellular space] + Phosphoenolpyruvate [cytosol] => D-Mannitol 1-phosphate [cytosol] + Pyruvate [cytosol]
   Genes: (k141_207_5 and k141_47_2) or (k141_207_5 and k141_97_105) or (k141_207_5 and k141_47_2 and k141_97_105)

135. Methanesulfonate transport via ABC system
   ATP [cytosol] + H2O [cytosol] + Methanesulfonate [extracellular space] => ADP [cytosol] + H+ [cytosol] + Methanesulfonate [cytosol] + Phosphate [cytosol]
   Genes: k141_23_26 and k141_87_6

136. NADH: quinone oxidoreductas, NQR-type
   4 H+ [cytosol] + Sodium [cytosol] + NADH [cytosol] + Ubiquinone-8 [cytosol] => 3 H+ [periplasm] + Sodium [periplasm] + NAD+ [cytosol] + Ubiquinol-8 [cytosol]
   Genes: k141_225_35

137. Sodium proton antiporter (H:NA is 2)
   2 H+ [extracellular space] + Sodium [cytosol] => 2 H+ [cytosol] + Sodium [extracellular space]
   Genes: k141_33_13 or k141_45_8

138. Nitrate transport in via proton symport
   H+ [extracellular space] + Nitrate [extracellular space] => H+ [cytosol] + Nitrate [cytosol]
   Genes: k141_59_6 or k141_94_11

139. Octadecanoate transport via proton symport
   H+ [periplasm] + Octadecanoate (n-C18:0) [periplasm] => H+ [cytosol] + Octadecanoate (n-C18:0) [cytosol]
   Genes: k141_45_76

140. Octadecenoate transport via proton symport
   H+ [periplasm] + Octadecenoate (n-C18:1) [periplasm] => H+ [cytosol] + Octadecenoate (n-C18:1) [cytosol]
   Genes: k141_45_76

141. L phenylalanine reversible transport via proton symport
   H+ [extracellular space] + L-Phenylalanine [extracellular space] => H+ [cytosol] + L-Phenylalanine [cytosol]
   Genes: k141_235_80 or k141_25_28

142. Phosphate transport via ABC system, EC 3.6.3.27
   ATP [cytosol] + H2O [cytosol] + Phosphate [extracellular space] => ADP [cytosol] + H+ [cytosol] + 2 Phosphate [cytosol]
   Genes: k141_215_2 or k141_215_3 or k141_215_4 or k141_53_77 or (k141_215_2 and k141_215_4) or (k141_215_3 and k141_215_4) or (k141_215_4 and k141_216_6) or (k141_215_2 and k141_215_3 and k141_215_4)

143. Phosphate transport in/out via three Na+ symporter
   3 Sodium [extracellular space] + Phosphate [extracellular space] => 3 Sodium [cytosol] + Phosphate [cytosol]
   Genes: k141_107_14

144. Diphosphate transport in via ABC system
   ATP [cytosol] + H2O [cytosol] + Diphosphate [extracellular space] => ADP [cytosol] + H+ [cytosol] + Phosphate [cytosol] + Diphosphate [cytosol]
   Genes: k141_215_4

145. Diphosphate transporter,
   H+ [extracellular space] + Diphosphate [extracellular space] => H+ [cytosol] + Diphosphate [cytosol]
   Genes: k141_53_77

146. Tripeptide Opp3 transport
   ATP [cytosol] + H2O [cytosol] + Proline-histidine-glutamine tripeptide [extracellular space] => ADP [cytosol] + H+ [cytosol] + Phosphate [cytosol] + Proline-histidine-glutamine tripeptide [cytosol]
   Genes: k141_10_14 and k141_10_15 and k141_10_16 and k141_10_17 and k141_216_25

147. L-proline transport via ABC system
   ATP [cytosol] + H2O [cytosol] + L-Proline [extracellular space] => ADP [cytosol] + H+ [cytosol] + Phosphate [cytosol] + L-Proline [cytosol]
   Genes: k141_216_5 or k141_23_41 or k141_44_116 or k141_63_49 or k141_63_50 or k141_97_144 or (k141_40_48 and k141_40_49) or (k141_97_144 and k141_97_145)

148. Putrescine transport via ABC system, EC 3.6.3.31
   ATP [cytosol] + H2O [cytosol] + Putrescine [extracellular space] => ADP [cytosol] + H+ [cytosol] + Phosphate [cytosol] + Putrescine [cytosol]
   Genes: k141_50_18 or k141_57_6 or k141_59_82 or (k141_59_82 and k141_59_84 and k141_59_85) or (k141_50_17 and k141_59_82 and k141_59_83 and k141_59_84) or (k141_50_18 and k141_50_19 and k141_50_20 and k141_59_85) or (k141_50_19 and k141_59_82 and k141_59_84 and k141_59_85)

149. Agmatine/putrescine antiporter (periplasm)
   Agmatine [periplasm] + Putrescine [cytosol] <=> Agmatine [cytosol] + Putrescine [periplasm]
   Genes: k141_179_7

150. Riboflavin transport in via proton symport
   H+ [extracellular space] + Riboflavin C17H20N4O6 [extracellular space] => H+ [cytosol] + Riboflavin C17H20N4O6 [cytosol]
   Genes: k141_133_69

151. L-rhamnose transport (ATP-dependent)
   ATP [cytosol] + H2O [cytosol] + L-Rhamnose [extracellular space] => ADP [cytosol] + H+ [cytosol] + Phosphate [cytosol] + L-Rhamnose [cytosol]
   Genes: k141_10_15 and k141_169_55 and k141_169_56

152. Salicin transport via PEP:Pyr PTS
   Phosphoenolpyruvate [cytosol] + Salicin [extracellular space] => Pyruvate [cytosol] + Salicin 6-phosphate [cytosol]
   Genes: k141_47_2 or (k141_215_7 and k141_47_2)

153. SALCt
   Salicylate [extracellular space] <=> Salicylate [cytosol]

154. Tripeptide transport
   ATP [cytosol] + H2O [cytosol] + Serine-glutamine-glycine tripeptide [extracellular space] => ADP [cytosol] + H+ [cytosol] + Phosphate [cytosol] + Serine-glutamine-glycine tripeptide [cytosol]
   Genes: k141_225_32 or (k141_10_14 and k141_10_15 and k141_10_16 and k141_10_17 and k141_216_25)

155. L-serine transport via ABC system (periplasm)
   ATP [cytosol] + H2O [cytosol] + L-Serine [periplasm] => ADP [cytosol] + H+ [cytosol] + Phosphate [cytosol] + L-Serine [cytosol]
   Genes: k141_21_25 and k141_21_26 and k141_21_27

156. L serine reversible transport via proton symport
   H+ [extracellular space] + L-Serine [extracellular space] => H+ [cytosol] + L-Serine [cytosol]
   Genes: k141_172_31 or k141_235_80 or k141_236_19 or k141_97_118

157. SKMt2
   H+ [extracellular space] + Shikimate [extracellular space] => H+ [cytosol] + Shikimate [cytosol]
   Genes: k141_169_74

158. Siderophore Mediated Iron Acquisition: Staphyloferrin B transport via ABC
   ATP [cytosol] + H2O [cytosol] + Iron bound extracellular staphyloferrin A [extracellular space] => ADP [cytosol] + Fe2+ [cytosol] + H+ [cytosol] + Phosphate [cytosol] + Staphyloferrin A [cytosol]
   Genes: k141_115_6 and k141_115_7 and k141_115_8 and k141_143_7

159. Siderophore Mediated Iron Acquisition: Staphyloferrin A export
   ATP [cytosol] + H2O [cytosol] + Staphyloferrin A [cytosol] => ADP [cytosol] + H+ [cytosol] + Phosphate [cytosol] + Staphyloferrin A [extracellular space]
   Genes: k141_143_7 and k141_143_8 and k141_143_9

160. Sulfate transport in via proton symport
   H+ [extracellular space] + Sulfate [extracellular space] => H+ [cytosol] + Sulfate [cytosol]
   Genes: k141_59_25

161. Spermidine transport via ABC system, EC 3.6.3.31
   ATP [cytosol] + H2O [cytosol] + Spermidine [extracellular space] => ADP [cytosol] + H+ [cytosol] + Phosphate [cytosol] + Spermidine [cytosol]
   Genes: k141_59_82 or k141_59_84 or (k141_59_82 and k141_59_84 and k141_59_85) or (k141_50_17 and k141_59_82 and k141_59_83 and k141_59_84) or (k141_50_18 and k141_50_19 and k141_50_20 and k141_59_85) or (k141_50_19 and k141_59_82 and k141_59_84 and k141_59_85)

162. Sucrose ABC transporter (periplasm)
   ATP [cytosol] + H2O [cytosol] + Sucrose [periplasm] => ADP [cytosol] + H+ [cytosol] + Phosphate [cytosol] + Sucrose [cytosol]
   Genes: k141_14_24 and k141_232_33

163. Sucrose transport via PEP:Pyr PTS
   Phosphoenolpyruvate [cytosol] + Sucrose [extracellular space] => Pyruvate [cytosol] + Sucrose 6-phosphate [cytosol]
   Genes: k141_215_7 or k141_47_2 or (k141_215_7 and k141_47_2) or (k141_235_107 and k141_47_2) or (k141_32_12 and k141_47_2)

164. Sulfoacetate transport via ABC system
   ATP [cytosol] + H2O [cytosol] + Sulfoacetate [extracellular space] => ADP [cytosol] + H+ [cytosol] + Phosphate [cytosol] + Sulfoacetate [cytosol]
   Genes: k141_23_26 and k141_87_6

165. Sulfate transport via ABC system, EC 3.6.3.25
   ATP [cytosol] + H2O [cytosol] + Sulfate [extracellular space] => ADP [cytosol] + H+ [cytosol] + Phosphate [cytosol] + Sulfate [cytosol]
   Genes: k141_32_5 or (k141_204_15 and k141_204_16) or (k141_204_15 and k141_25_71) or (k141_204_16 and k141_32_6) or (k141_25_71 and k141_32_6) or (k141_151_51 and k141_32_5 and k141_32_6 and k141_32_7)

166. Sulfur diffusion
   Sulfur [extracellular space] <=> Sulfur [cytosol]
   Genes: none (spontaneous)

167. Taurine transport via ABC system, EC 3.6.3.36
   ATP [cytosol] + H2O [cytosol] + Taurine [extracellular space] => ADP [cytosol] + H+ [cytosol] + Phosphate [cytosol] + Taurine [cytosol]
   Genes: k141_87_5 or k141_87_6 or k141_87_8 or (k141_23_26 and k141_87_6) or (k141_23_25 and k141_23_26 and k141_23_28)

168. Thymidine transport in via proton symport
   H+ [extracellular space] + Thymidine [extracellular space] => H+ [cytosol] + Thymidine [cytosol]
   Genes: k141_45_106 or k141_97_110 or k141_97_113

169. Thiamine transport via ABC system
   ATP [cytosol] + H2O [cytosol] + Thiamin [extracellular space] => ADP [cytosol] + H+ [cytosol] + Phosphate [cytosol] + Thiamin [cytosol]
   Genes: k141_216_16

170. L threonine reversible transport via proton symport
   H+ [extracellular space] + L-Threonine [extracellular space] => H+ [cytosol] + L-Threonine [cytosol]
   Genes: k141_235_80

171. Trehalose  transport via ABC system
   ATP [cytosol] + H2O [cytosol] + Trehalose [extracellular space] => ADP [cytosol] + H+ [cytosol] + Phosphate [cytosol] + Trehalose [cytosol]
   Genes: (k141_14_23 and k141_14_25) or (k141_232_33 and k141_232_39)

172. Trehalose transport via PEP:Pyr PTS, EC 2.7.1.69
   Phosphoenolpyruvate [cytosol] + Trehalose [extracellular space] => Pyruvate [cytosol] + Alpha,alpha'-Trehalose 6-phosphate [cytosol]
   Genes: (k141_215_7 and k141_47_2) or (k141_225_46 and k141_59_107) or (k141_235_107 and k141_47_2)

173. L tryptophan reversible transport via proton symport
   H+ [extracellular space] + L-Tryptophan [extracellular space] => H+ [cytosol] + L-Tryptophan [cytosol]
   Genes: k141_235_80 or k141_25_28

174. Thiosulfate permease
   H+ [extracellular space] + Thiosulfate [extracellular space] => H+ [cytosol] + Thiosulfate [cytosol]
   Genes: k141_140_12

175. Thiosulfate transport via ABC system, EC 3.6.3.25
   ATP [cytosol] + H2O [cytosol] + Thiosulfate [extracellular space] => ADP [cytosol] + H+ [cytosol] + Phosphate [cytosol] + Thiosulfate [cytosol]
   Genes: (k141_204_15 and k141_204_16) or (k141_204_15 and k141_25_71) or (k141_204_16 and k141_32_6) or (k141_25_71 and k141_32_6) or (k141_151_51 and k141_32_5 and k141_32_6 and k141_32_7)

176. Tetradecanoate transport via proton symport
   H+ [periplasm] + Tetradecanoate (n-C14:0) [periplasm] => H+ [cytosol] + Tetradecanoate (n-C14:0) [cytosol]
   Genes: k141_45_77

177. Tetracyline/H+ Antiport
   H+ [extracellular space] + Tetracycline [cytosol] => H+ [cytosol] + Tetracycline [extracellular space]
   Genes: k141_59_156

178. L tyrosine reversible transport via proton symport
   H+ [extracellular space] + L-Tyrosine [extracellular space] => H+ [cytosol] + L-Tyrosine [cytosol]
   Genes: k141_235_80 or k141_25_28

179. Urate permease
   H+ [extracellular space] + Urate [extracellular space] => H+ [cytosol] + Urate [cytosol]
   Genes: k141_133_24

180. Uracil transport in via proton symport
   H+ [extracellular space] + Uracil [extracellular space] => H+ [cytosol] + Uracil [cytosol]
   Genes: k141_133_24 or k141_179_94 or k141_48_71 or k141_94_16

181. L-valine transport via ABC system
   ATP [cytosol] + H2O [cytosol] + L-Valine [extracellular space] => ADP [cytosol] + H+ [cytosol] + Phosphate [cytosol] + L-Valine [cytosol]
   Genes: k141_216_5 or k141_23_41 or k141_63_49 or k141_63_50 or (k141_21_25 and k141_21_26 and k141_21_27 and k141_21_28)

182. L valine reversible transport via proton symport
   H+ [extracellular space] + L-Valine [extracellular space] => H+ [cytosol] + L-Valine [cytosol]
   Genes: k141_33_33 or k141_44_28

183. Xanthine transport in via proton symport
   H+ [extracellular space] + Xanthine [extracellular space] => H+ [cytosol] + Xanthine [cytosol]
   Genes: k141_133_19 or k141_133_24 or k141_207_60

184. Xylotriose ABC transport
   ATP [cytosol] + H2O [cytosol] + Xylotriose [extracellular space] => ADP [cytosol] + H+ [cytosol] + Phosphate [cytosol] + Xylotriose [cytosol]
   Genes: k141_232_58

185. Oligo-xylan ABC transport
   ATP [cytosol] + H2O [cytosol] + Xylan (4 backbone units, 1 glcur side chain) [extracellular space] => ADP [cytosol] + H+ [cytosol] + Phosphate [cytosol] + Xylan (4 backbone units, 1 glcur side chain) [cytosol]
   Genes: k141_232_58 or (k141_10_15 and k141_169_55 and k141_169_56 and k141_232_57 and k141_97_95)

186. Xylobiose ABC transport
   ATP [cytosol] + H2O [cytosol] + Xylobiose [extracellular space] => ADP [cytosol] + H+ [cytosol] + Phosphate [cytosol] + Xylobiose [cytosol]
   Genes: k141_232_58

187. D-xylose transport via ABC system
   ATP [cytosol] + H2O [cytosol] + D-Xylose [extracellular space] => ADP [cytosol] + H+ [cytosol] + Phosphate [cytosol] + D-Xylose [cytosol]
   Genes: k141_232_58 or (k141_100_3 and k141_63_65) or (k141_10_15 and k141_169_55 and k141_169_56 and k141_232_57 and k141_97_95)

188. D-xylose transport in via proton symport
   H+ [extracellular space] + D-Xylose [extracellular space] => H+ [cytosol] + D-Xylose [cytosol]
   Genes: k141_133_92 or k141_14_22

189. Facilitated diffusion
   Folate [extracellular space] => Folate [cytosol]
   Genes: k141_133_69

190. Acetoin transport via ABC system
   R Acetoin [extracellular space] + ATP [cytosol] + H2O [cytosol] => R Acetoin [cytosol] + ADP [cytosol] + H+ [cytosol] + Phosphate [cytosol]
   Genes: k141_59_91 or (k141_2_12 and k141_50_42)

191. Acetoin efflux  via ABC system
   R Acetoin [cytosol] + ATP [cytosol] + H2O [cytosol] => R Acetoin [extracellular space] + ADP [cytosol] + H+ [cytosol] + Phosphate [cytosol]
   Genes: k141_2_12 and k141_50_42

192. Arginineornithine antiporter
   L-Arginine [extracellular space] + L Ornithine [cytosol] <=> L-Arginine [cytosol] + L Ornithine [extracellular space]
   Genes: k141_36_2

193. Ornithine transport in via proton symport
   H+ [extracellular space] + L Ornithine [extracellular space] => H+ [cytosol] + L Ornithine [cytosol]
   Genes: k141_36_2

194. Cadminum transport out via antiport
   Cadmium [cytosol] + H+ [extracellular space] + Potassium [extracellular space] => Cadmium [extracellular space] + H+ [cytosol] + Potassium [cytosol]
   Genes: k141_204_3

195. Potassium transport via uniport (facilitated diffusion)
   Potassium [extracellular space] <=> Potassium [cytosol]
   Genes: k141_10_9 or k141_234_11

196. NAKtr
   Potassium [cytosol] + Sodium [extracellular space] => Potassium [extracellular space] + Sodium [cytosol]
   Genes: k141_44_104

197. Potassium ABC transporter, EC 3.6.3.10, 3.6.3.12
   ATP [cytosol] + H2O [cytosol] + Potassium [extracellular space] => ADP [cytosol] + H+ [cytosol] + Potassium [cytosol] + Phosphate [cytosol]
   Genes: k141_173_3 or k141_173_4 or (k141_173_3 and k141_173_4) or (k141_173_3 and k141_173_4 and k141_173_5)

198. Ammonium transport out via K+ antiport
   Potassium [cytosol] + Ammonium [extracellular space] => Potassium [extracellular space] + Ammonium [cytosol]
   Genes: k141_44_78

199. Zinc transport out via antiport
   H+ [extracellular space] + Potassium [extracellular space] + Zinc [cytosol] => H+ [cytosol] + Potassium [cytosol] + Zinc [extracellular space]
   Genes: k141_204_3

200. Zinc transport via ABC system, EC 3.6.3.5
   ATP [cytosol] + H2O [cytosol] + Zinc [extracellular space] => ADP [cytosol] + H+ [cytosol] + Phosphate [cytosol] + Zinc [cytosol]
   Genes: k141_211_25 or k141_21_40 or k141_63_103 or (k141_211_27 and k141_63_103) or (k141_233_8 and k141_63_103) or (k141_63_102 and k141_63_103) or (k141_211_27 and k141_63_103 and k141_63_104) or (k141_21_47 and k141_21_48 and k141_21_49 and k141_21_50 and k141_65_8)

201. Choline transport via ABC system
   ATP [cytosol] + Choline [extracellular space] + H2O [cytosol] => ADP [cytosol] + Choline [cytosol] + H+ [cytosol] + Phosphate [cytosol]
   Genes: k141_97_144 or (k141_97_142 and k141_97_144) or (k141_97_143 and k141_97_144) or (k141_97_144 and k141_97_145)

202. T00114b
   ATP [cytosol] + Choline [cytosol] + H2O [cytosol] => ADP [cytosol] + Choline [extracellular space] + H+ [cytosol] + Phosphate [cytosol]
   Genes: k141_97_144

203. Cobalt (Co+2) transport via diffusion (extracellular to cytoplasm)
   Co2+ [cytosol] <=> Co2+ [extracellular space]
   Genes: k141_149_2 or k141_151_53

204. Cobalt transport via ABC system
   ATP [cytosol] + Co2+ [extracellular space] + H2O [cytosol] => ADP [cytosol] + Co2+ [cytosol] + H+ [cytosol] + Phosphate [cytosol]
   Genes: k141_133_69 or k141_216_16 or k141_97_64 or (k141_21_47 and k141_21_48 and k141_21_49 and k141_21_50 and k141_65_8)

205. Copper transport via ABC system, EC 3.6.3.4
   ATP [cytosol] + Copper [extracellular space] + H2O [cytosol] => ADP [cytosol] + Copper [cytosol] + H+ [cytosol] + Phosphate [cytosol]
   Genes: k141_44_110

206. Copper export via ATPase, EC 3.6.3.4
   ATP [cytosol] + Copper [cytosol] + H2O [cytosol] => ADP [cytosol] + Copper [extracellular space] + H+ [cytosol] + Phosphate [cytosol]
   Genes: k141_44_110

207. LACLt2
   L-Lactate [extracellular space] <=> L-Lactate [cytosol]
   Genes: k141_207_10

208. L LACt3
   H+ [extracellular space] + L-Lactate [cytosol] => H+ [cytosol] + L-Lactate [extracellular space]
   Genes: k141_85_19

209. Magnesium transport via ABC system, EC 3.6.3.2
   ATP [cytosol] + H2O [cytosol] + Magnesium [extracellular space] => ADP [cytosol] + H+ [cytosol] + Magnesium [cytosol] + Phosphate [cytosol]
   Genes: k141_235_109

210. Magnesium transport in/out via permease (no H+)
   Magnesium [cytosol] <=> Magnesium [extracellular space]
   Genes: k141_149_2 or k141_151_53 or k141_73_11

211. Manganese transport via ABC system, EC 3.6.3.35
   ATP [cytosol] + H2O [cytosol] + Manganese [extracellular space] => ADP [cytosol] + H+ [cytosol] + Manganese [cytosol] + Phosphate [cytosol]
   Genes: k141_14_53 or k141_63_103 or (k141_211_25 and k141_211_26) or (k141_204_11 and k141_211_24 and k141_211_27) or (k141_211_24 and k141_211_26 and k141_63_103)

212. T0034b, EC 3.6.3.35
   ATP [cytosol] + H2O [cytosol] + Manganese [cytosol] => ADP [cytosol] + H+ [cytosol] + Manganese [extracellular space] + Phosphate [cytosol]
   Genes: k141_63_102

213. Manganese transport in via proton symport
   H+ [extracellular space] + Manganese [extracellular space] => H+ [cytosol] + Manganese [cytosol]
   Genes: k141_45_105

214. Mn2t
   2 H+ [extracellular space] + Manganese [cytosol] => 2 H+ [cytosol] + Manganese [extracellular space]
   Genes: k141_45_105

215. Molybdate transport via ABC system, EC 3.6.3.29
   ATP [cytosol] + H2O [cytosol] + Molybdate [extracellular space] => ADP [cytosol] + H+ [cytosol] + Molybdate [cytosol] + Phosphate [cytosol]
   Genes: k141_204_15 or k141_204_16 or (k141_108_38 and k141_204_15) or (k141_204_14 and k141_204_15) or (k141_204_15 and k141_204_16) or (k141_204_15 and k141_25_71) or (k141_204_16 and k141_32_6) or (k141_25_71 and k141_32_6) or (k141_204_14 and k141_204_15 and k141_204_16)

216. T06232b, EC 3.6.3.29
   ATP [cytosol] + H2O [cytosol] + Molybdate [cytosol] => ADP [cytosol] + H+ [cytosol] + Molybdate [extracellular space] + Phosphate [cytosol]
   Genes: k141_108_38 and k141_204_15

217. Nickel transport via ABC system, EC 3.6.3.24
   ATP [cytosol] + H2O [cytosol] + Nickel [extracellular space] => ADP [cytosol] + H+ [cytosol] + Nickel [cytosol] + Phosphate [cytosol]
   Genes: k141_184_2 or (k141_21_49 and k141_232_57 and k141_97_95) or (k141_216_27 and k141_21_47 and k141_21_49 and k141_21_50) or (k141_21_47 and k141_21_48 and k141_21_49 and k141_21_50 and k141_65_8)

218. Nickel transport in/out via permease(noH+)
   Nickel [cytosol] <=> Nickel [extracellular space]
   Genes: k141_149_2

219. Nitrite transport in via proton symport, reversible
   H+ [extracellular space] + Nitrite [extracellular space] => H+ [cytosol] + Nitrite [cytosol]
   Genes: k141_33_30 or k141_59_6 or k141_94_11

220. Nitrite transport out via proton antiport
   H+ [extracellular space] + Nitrite [cytosol] => H+ [cytosol] + Nitrite [extracellular space]
   Genes: k141_33_30

221. D-ribose transport via ABC system, EC 3.6.3.17
   ATP [cytosol] + H2O [cytosol] + D-Ribose [extracellular space] => ADP [cytosol] + H+ [cytosol] + Phosphate [cytosol] + D-Ribose [cytosol]
   Genes: k141_232_39 or (k141_100_4 and k141_97_125) or (k141_232_33 and k141_232_39) or (k141_100_3 and k141_100_4 and k141_100_5) or (k141_100_4 and k141_14_84 and k141_169_29) or (k141_14_23 and k141_21_21 and k141_21_23) or (k141_100_2 and k141_100_3 and k141_100_4 and k141_100_5)

222. D ribose transport out via ABC system
   ATP [cytosol] + H2O [cytosol] + D-Ribose [cytosol] => ADP [cytosol] + H+ [cytosol] + Phosphate [cytosol] + D-Ribose [extracellular space]
   Genes: k141_100_2 and k141_100_3 and k141_100_4 and k141_100_5